Glycine, serine and threonine metabolism in Bifidobacterium longum NCC2705
Subsystem of Bifidobacterium longum NCC2705 (ModelSEED/ProjectNotebooks), a genome-scale metabolic model of Bifidobacterium longum NCC2705. It holds 17 reactions and 17 genes.
The model file names no subsystems; reactions are grouped by the subsystem or pathway that their identifiers have in BiGG, VMH, KEGG or MetaCyc, so a group may be only a fragment of its pathway.

reaction | equation | compartment | EC | gene rule | PMID
3-Phosphoserine:2-oxoglutarate aminotransferase | 2-Oxoglutarate + phosphoserine <-> 3-Phosphonooxypyruvate + L-Glutamate | cytosol | 2.6.1.52 | peg_1577 | -
3-Phospho-D-glycerate:NAD+ 2-oxidoreductase | NAD + 3-Phosphoglycerate <-> NADH + 3-Phosphonooxypyruvate + H+ | cytosol | 1.1.1.95 | peg_1244 | -
L-O-Phosphoserine phosphohydrolase | phosphoserine + H2O -> L-Serine + H+ + Phosphate | cytosol | 3.1.3.3 | peg_1706 | -
5,10-Methylenetetrahydrofolate:glycine hydroxymethyltransferase | Glycine + 5-10-Methylenetetrahydrofolate + H2O <-> Tetrahydrofolate + L-Serine | cytosol | 2.1.2.1 | peg_971 | -
L-Serine hydro-lyase (adding indoleglycerol-phosphate) | Indoleglycerol phosphate + L-Serine <-> H2O + Glyceraldehyde3-phosphate + L-Tryptophan | cytosol | 4.2.1.20 | peg_703 and peg_704 | -
L-serine ammonia-lyase | L-Serine -> NH3 + Pyruvate | cytosol | 4.2.1.13, 4.3.1.17, 4.3.1.19 | peg_956 | -
S-aminomethyldihydrolipoylprotein:(6S)-tetrahydrofolate | Tetrahydrofolate + S-Aminomethyldihydrolipoylprotein -> NH3 + Dihydrolipolprotein + 5-10-Methylenetetrahydrofolate | cytosol | 2.1.2.10 | peg_1159 | -
dihydrolipoylprotein:NAD+ oxidoreductase | NAD + Dihydrolipolprotein <-> NADH + Lipoylprotein + H+ | cytosol | 1.8.1.4 | peg_1013 or peg_1159 | -
ATP:L-homoserine O-phosphotransferase | L-Homoserine + ATP <-> ADP + O-Phospho-L-homoserine | cytosol | 2.7.1.39 | peg_1207 | -
O-Phospho-L-homoserine phospho-lyase (adding water) | H2O + O-Phospho-L-homoserine -> H+ + L-Threonine + Phosphate | cytosol | 4.2.3.1, 4.2.99.2 | peg_972 | -
L-threonine ammonia-lyase | L-Threonine -> NH3 + 2-Oxobutyrate | cytosol | 4.3.1.19 | peg_1450 | -
L-Threonine acetaldehyde-lyase | L-Threonine <-> Glycine + Acetaldehyde | cytosol | 4.1.2.5 | peg_1042 | -
L-Homoserine:NAD+ oxidoreductase | L-Homoserine + NAD <-> NADH + H+ + L-Aspartate4-semialdehyde | cytosol | 1.1.1.3 | peg_1206 | -
L-Homoserine:NADP+ oxidoreductase | L-Homoserine + NADP <-> NADPH + H+ + L-Aspartate4-semialdehyde | cytosol | 1.1.1.3 | peg_1206 | -
ATP:L-aspartate 4-phosphotransferase | L-Aspartate + ATP + H+ <-> ADP + 4-Phospho-L-aspartate | cytosol | 2.7.2.4 | peg_456 | -
L-Aspartate-4-semialdehyde:NADP+ oxidoreductase (phosphorylating) | NADPH + 4-Phospho-L-aspartate -> NADP + L-Aspartate4-semialdehyde + Phosphate | cytosol | 1.2.1.11 | peg_454 | -
ATP:(R)-glycerate 3-phosphotransferase | Glycerate + ATP <-> 3-Phosphoglycerate + ADP | cytosol | 2.7.1.31 | peg_789 | -

Genes: peg_1013, peg_1159, peg_1577, peg_1450, peg_454, peg_1042, peg_1706, peg_971, peg_1207, peg_1206, peg_456, peg_703, peg_704, peg_956, peg_789, peg_1244, peg_972